Arnold2014_WT_Cntl_Loopless_Rmin (HAHerrmann/FluxSamplingCol0Fum2): alanine synthesis
Organism: Arabidopsis thaliana
3 reactions and 4 genes.

- Pyruvate + Glutamate ⇌ Alanine + alpha-Ketoglutarate, 2-Oxoglutarate in the chloroplast. Ala transaminase (EC 2.6.1.2), encoded by GGT1 [AT1G23310] or AOAT2 [AT1G70580] or AlaAT1 [AT1G17290].
- Pyruvate + Glutamate ⇌ alpha-Ketoglutarate, 2-Oxoglutarate + Alanine in the mitochondrion. Ala transaminase (EC 2.6.1.2), encoded by ALAAT2 [AT1G72330] or AlaAT1 [AT1G17290].
- Glutamate + Pyruvate ⇌ alpha-Ketoglutarate, 2-Oxoglutarate + Alanine in the peroxisome. Ala transaminase (EC 2.6.1.2), encoded by GGT1 [AT1G23310] or AOAT2 [AT1G70580].

Genes: GGT1, AOAT2, AlaAT1, ALAAT2